One subsystem of . (ModelSEED/MicrobiomeNotebooks), a genome-scale metabolic model of Clostridiales bacterium: 12 reactions and 9 genes.
The model file names no subsystems; reactions are grouped by the subsystem or pathway that their identifiers have in BiGG, VMH, KEGG or MetaCyc, so a group may be only a fragment of its pathway.

1. ATP:pantothenate 4'-phosphotransferase, EC 2.7.1.33
   ATP + PAN => ADP + H+ + 4-phosphopantothenate  (cytosol)
   Genes: JCPJNN_18570

2. (R)-4'-Phosphopantothenate:L-cysteine ligase, EC 6.3.2.5, 6.3.2.51
   ATP + L-Cysteine + 4-phosphopantothenate => PPi + AMP + 2 H+ + (R)-4'-Phosphopantothenoyl-L-cysteine  (cytosol)

3. N-[(R)-4'-Phosphopantothenoyl]-L-cysteine carboxy-lyase, EC 4.1.1.36
   H+ + (R)-4'-Phosphopantothenoyl-L-cysteine => CO2 + Phosphopantetheine  (cytosol)

4. ATP:pantetheine-4'-phosphate adenylyltransferase, EC 2.7.7.3
   ATP + Phosphopantetheine => PPi + Dephospho-CoA  (cytosol)
   Genes: JCPJNN_27305

5. ATP:dephospho-CoA 3'-phosphotransferase, EC 2.7.1.24
   ATP + Dephospho-CoA => ADP + CoA + H+  (cytosol)
   Genes: JCPJNN_18165 or JCPJNN_25790

6. ATP:pantothenate 4'-phosphotransferase, EC 2.7.1.33
   ATP + N-Pantothenoylcysteine => ADP + H+ + (R)-4'-Phosphopantothenoyl-L-cysteine  (cytosol)
   Genes: JCPJNN_18570

7. (R)-Pantoate:NADP+ 2-oxidoreductase, EC 1.1.1.169
   NADP + Pantoate <=> NADPH + H+ + 2-Dehydropantoate  (cytosol)
   Genes: JCPJNN_27155 or JCPJNN_13780

8. ATP:pantothenate 4'-phosphotransferase, EC 2.7.1.33, 2.7.1.34
   ATP + Pantetheine => ADP + H+ + Phosphopantetheine  (cytosol)
   Genes: JCPJNN_18570

9. 2,3-Dihydroxy-3-methylbutanoate:NADP+ oxidoreductase (isomerizing), EC 1.1.1.86
   NADPH + H+ + ALCTT <=> NADP + 2,3-Dihydroxy-isovalerate  (cytosol)
   Genes: JCPJNN_27155 or JCPJNN_27155

10. 2,3-Dihydroxy-3-methylbutanoate hydro-lyase, EC 4.2.1.9
   2,3-Dihydroxy-isovalerate => H2O + 3-Methyl-2-oxobutanoate  (cytosol)
   Genes: JCPJNN_03175 or JCPJNN_13705 or JCPJNN_25070

11. 5,10-Methylenetetrahydrofolate:3-methyl-2-oxobutanoate hydroxymethyltransferase, EC 2.1.2.11
   H2O + 3-Methyl-2-oxobutanoate + 5-10-Methylenetetrahydrofolate => Tetrahydrofolate + 2-Dehydropantoate  (cytosol)

12. CoA:apo-[acyl-carrier-protein] pantetheinephosphotransferase, EC 2.7.8.-, 2.7.8.7
   CoA + apo-ACP => Adenosine 3-5-bisphosphate + ACP  (cytosol)

Subsystem: Pantothenate and CoA biosynthesis